KBase model GCF_000348725.1: Vitamin B6 metabolism
Organism: Pseudobdellovibrio exovorus JSS
7 reactions and 5 genes.
The model file names no subsystems; reactions are grouped by the subsystem or pathway that their identifiers have in BiGG, VMH, KEGG or MetaCyc, so a group may be only a fragment of its pathway.

- 1-deoxy-D-xylulose5-phosphate + 3-Amino-2-oxopropyl phosphate → 2 H2O + Phosphate + H+ + Pyridoxine phosphate in the cytosol. pyridoxine 5'-phosphate synthase (EC 2.6.99.2), encoded by A11Q_RS06880. KEGG R05838.
- O2 + Pyridoxine phosphate → Pyridoxal phosphate + H2O2 in the cytosol. Pyridoxine 5-phosphate:oxygen oxidoreductase (deaminating) (EC 1.4.3.5), encoded by A11Q_RS04710. KEGG R00278.
- H2O + NAD + D-Erythrose4-phosphate → NADH + 2 H+ + 4-Phosphoerythronate in the cytosol. D-erythrose 4-phosphate:NAD+ oxidoreductase (EC 1.2.1.72), encoded by A11Q_RS04175. KEGG R01825.
- H2O + O2 + Pyridoxamine phosphate → NH3 + Pyridoxal phosphate + H2O2 in the cytosol. Pyridoxamine-5'-phosphate:oxygen oxidoreductase (deaminating) (EC 1.4.3.5), encoded by A11Q_RS04710. KEGG R00277.
- NAD + 4-(Phosphonooxy)-threonine ⇌ NADH + H+ + 2-Amino-3-oxo-4-phosphonooxybutyrate in the cytosol. NAD-dependent threonine 4-phosphate dehydrogenase (EC 1.1.1.262), encoded by A11Q_RS00060. KEGG R05681.
- H2O + 4-(Phosphonooxy)-threonine → Phosphate + 4-Hydroxy-L-threonine in the cytosol. O-Phospho-4-hydroxy-L-threonine phospho-lyase (adding water) (EC 4.2.3.1), encoded by A11Q_RS00270. KEGG R05086.
- L-Glutamine + Glyceraldehyde3-phosphate + D-Ribulose5-phosphate → 3 H2O + Phosphate + Pyridoxal phosphate + L-Glutamate + H+ in the cytosol. Pyridoxal 5-phosphate synthase, no gene assigned.